Carbon fixation in photosynthetic organisms - Listeria monocytogenes EGD-e (serotype 1/2a)
KEGG pathway lmo00710
Organism: Listeria monocytogenes EGD-e (serotype 1/2a) (Prokaryotes > Bacteria > Bacilli > Listeria)
Projected from a reference pathway through KEGG orthologs, so not all of it need apply to this organism.
Class: Metabolism > Energy metabolism

## Reductive pentose phosphate cycle (Calvin cycle) (module M00165, partly present)
1) CO2 + D-Ribulose 1,5-bisphosphate => 3-Phospho-D-glycerate. Reaction R00024. No gene is listed for this step.
2) 3-Phospho-D-glycerate => 3-Phospho-D-glyceroyl phosphate. ATP + 3-Phospho-D-glycerate <=> ADP + 3-Phospho-D-glyceroyl phosphate (R01512, EC 2.7.2.3). Catalysed by phosphoglycerate kinase: pgk (lmo2458).
3) 3-Phospho-D-glyceroyl phosphate => D-Glyceraldehyde 3-phosphate. D-Glyceraldehyde 3-phosphate + Orthophosphate + NAD+ <=> 3-Phospho-D-glyceroyl phosphate + NADH + H+ (R01061, EC 1.2.1.12). Catalysed by glyceraldehyde 3-phosphate dehydrogenase (phosphorylating): gap (lmo2459).
4) D-Glyceraldehyde 3-phosphate <=> Glycerone phosphate (R01015, EC 5.3.1.1). Catalysed by triosephosphate isomerase (TIM): tpiA (lmo2457), lmo0346.
5) D-Glyceraldehyde 3-phosphate + Glycerone phosphate => D-Fructose 1,6-bisphosphate. D-Fructose 1,6-bisphosphate <=> Glycerone phosphate + D-Glyceraldehyde 3-phosphate (R01068, EC 4.1.2.13). Catalysed by fructose-bisphosphate aldolase, class II: lmo2133, lmo0359, lmo2134.
6) D-Fructose 1,6-bisphosphate => D-Fructose 6-phosphate. D-Fructose 1,6-bisphosphate + H2O <=> D-Fructose 6-phosphate + Orthophosphate (R00762, EC 3.1.3.11). Catalysed by fructose-1,6-bisphosphatase III: fbp (lmo0830).
7) D-Fructose 6-phosphate + D-Glyceraldehyde 3-phosphate <=> D-Erythrose 4-phosphate + D-Xylulose 5-phosphate (R01067, EC 2.2.1.1). Catalysed by transketolase: lmo2660, lmo0342, lmo1032, lmo1033, tkt (lmo1305).
8) D-Erythrose 4-phosphate + Glycerone phosphate => Sedoheptulose 1,7-bisphosphate. Sedoheptulose 1,7-bisphosphate <=> Glycerone phosphate + D-Erythrose 4-phosphate (R01829, EC 4.1.2.13). Catalysed by fructose-bisphosphate aldolase, class II: lmo2133, lmo0359, lmo2134.
9) From the product of step 7: D-Erythrose 4-phosphate + D-Fructose 6-phosphate => Sedoheptulose 7-phosphate + D-Glyceraldehyde 3-phosphate. Sedoheptulose 7-phosphate + D-Glyceraldehyde 3-phosphate <=> D-Erythrose 4-phosphate + D-Fructose 6-phosphate (R08575, EC 2.2.1.2). Catalysed by transaldolase: lmo2743, lmo0343.
10) From the product of step 8: Sedoheptulose 1,7-bisphosphate => Sedoheptulose 7-phosphate. Reaction R01845. No gene is listed for this step.
11) Sedoheptulose 7-phosphate + D-Glyceraldehyde 3-phosphate <=> D-Ribose 5-phosphate + D-Xylulose 5-phosphate (R01641, EC 2.2.1.1). Catalysed by transketolase: lmo2660, lmo0342, lmo1032, lmo1033, tkt.
12) D-Ribose 5-phosphate <=> D-Ribulose 5-phosphate (R01056, EC 5.3.1.6). Catalysed by ribose 5-phosphate isomerase A: lmo0975; ribose 5-phosphate isomerase B: lmo2662, lmo2674, lmo0498, lmo0736, lmo0345.
13) From the product of step 11: D-Xylulose 5-phosphate => D-Ribulose 5-phosphate. D-Ribulose 5-phosphate <=> D-Xylulose 5-phosphate (R01529, EC 5.1.3.1). Catalysed by ribulose-phosphate 3-epimerase: lmo2659, lmo2661, lmo1818, lmo0499, lmo0505, lmo0735.
14) D-Ribulose 5-phosphate => D-Ribulose 1,5-bisphosphate. Reaction R01523. No gene is listed for this step.

## Further reactions
- Pyruvate => Phosphoenolpyruvate. ATP + Pyruvate + Orthophosphate <=> AMP + Phosphoenolpyruvate + Diphosphate (R00206, EC 2.7.9.1). Catalysed by pyruvate, orthophosphate dikinase: lmo1867.
